One subsystem of 33039.31 (emmamglass/ProbioticsAndWomensHealth), a genome-scale metabolic model of Mediterraneibacter torques: 15 reactions and 24 genes.
The model file names no subsystems; reactions are grouped by the subsystem or pathway that their identifiers have in BiGG, VMH, KEGG or MetaCyc, so a group may be only a fragment of its pathway.
Identifiers like hmn:HM131_03230 are KEGG genes, often of other species, which seem to stand in for this genome's matching genes.

1. Protein-N(pai)-phosphohistidine:sugar N(pai)-phosphotransferase, EC 2.7.1.69
   Maltose + Protein N-pros-phosphohistidine ⇌ maltose-6-phosphate + Protein histidine  (cytosol)
   Genes: hmn:HM131_03230 or erm:EYR00_02685

2. rxn11965, EC 2.7.1.69
   TRHL + Protein N-pros-phosphohistidine ⇌ Trehalose 6-phosphate + Protein histidine  (cytosol)
   Genes: hmn:HM131_03230 or cpat:CLPA_c03700 or erm:EYR00_02685 or arf:AR1Y2_0653

3. Alpha,Alpha-Trehalose-6-Phosphate Phosphoglucohydrolase, EC 3.2.1.122
   H2O + Trehalose 6-phosphate ⇌ ALPHA-D-GLUCOSE + 6-O-phosphonato-alpha-D-glucopyranose  (cytosol)
   Genes: cle:Clole_3450

4. Alpha,Alpha-Trehalose:Orthophosphate Beta-D-Glucosyltransferase, EC 2.4.1.64
   beta-D-Glucose 1-phosphate + ALPHA-D-GLUCOSE → Phosphate + TRHL  (cytosol)
   Genes: bfi:CIY_02100

5. maltose glucohydrolase, EC 3.2.1.20
   H2O + Maltose ⇌ 2 ALPHA-D-GLUCOSE  (cytosol)
   Genes: csci:HDCHBGLK_01304 or arb:A9P82_00655

6. R06088, EC 3.2.1.20, 3.2.1.26, 3.2.1.48
   H2O + Sucrose ⇌ FRUCTOSE + ALPHA-D-GLUCOSE  (cytosol)
   Genes: csci:HDCHBGLK_01304 or kpj:N559_3834 or arb:A9P82_00655

7. Isomaltose 6-alpha-D-glucanohydrolase, EC 3.2.1.10
   Brachiose + H2O ⇌ beta-D-Glucose + ALPHA-D-GLUCOSE  (cytosol)
   Genes: lcb:LCABL_04780

8. Cellobiose Glucohydrolase, EC 3.2.1.21
   CELB + H2O ⇌ 2 beta-D-Glucose  (cytosol)
   Genes: noa:BKM31_32915 or tle:Tlet_1036

9. Hexokinase, EC 2.7.1.1, 2.7.1.4
   ATP + FRUCTOSE ⇌ ADP + H+ + 6-O-phosphonato-beta-D-fructofuranose  (cytosol)
   Genes: cthm:CFE_0367

10. R06212, EC 2.7.1.69
   Sucrose + Protein N-pros-phosphohistidine ⇌ 6-Phosphosucrose + Protein histidine  (cytosol)
   Genes: phx:KGNDJEFE_00809

11. Beta-Fructofuranosidase, EC 3.2.1.26
   H2O + 6-Phosphosucrose ⇌ D-glucose-6-phosphate + D-Fructose  (cytosol)
   Genes: kpj:N559_3834

12. Adenosine Diphosphate Glucose Pyrophosphorylase, EC 2.7.7.27
   ATP + Glucose-1-phosphate → ADPglucose + PPi  (cytosol)
   Genes: rto:RTO_03460 or rto:RTO_14710 or rto:RTO_03450 or rto:RTO_14720

13. D-Glucoside glucohydrolase, EC 3.2.1.21
   D-Glucoside + H2O ⇌ D-Glucose + ROH  (cytosol)
   Genes: noa:BKM31_32915 or tle:Tlet_1036

14. 1,4-alpha-D-Glucan:orthophosphate alpha-D-glucosyltransferase, EC 2.4.1.1
   Amylose + Glucose-1-phosphate ⇌ Phosphate + Starch  (cytosol)
   Genes: rto:RTO_26270 or rto:RTO_01600 or bhan:CGC63_00850

15. beta-D-Glucose 1-phosphate 1,6-phosphomutase, EC 5.4.2.6
   beta-D-Glucose 1-phosphate ⇌ beta-D-Glucose 6-phosphate  (cytosol)
   Genes: cbei:LF65_01915 or aarg:Aargi30884_05980 or fpe:Ferpe_1598

Subsystem: Starch and sucrose metabolism